One subsystem of Limosilactobacillus_vaginalis_MAG_01__testmultiplegenomes.RAST.fbamodel (TheMEMOLab/SalmonMicrobialGenomeAtlas_SMGA), a genome-scale metabolic model of Limosilactobacillus vaginalis: 6 reactions and 6 genes.
The model file names no subsystems; reactions are grouped by the subsystem or pathway that their identifiers have in BiGG, VMH, KEGG or MetaCyc, so a group may be only a fragment of its pathway.

1. Nicotinamide-D-ribonucleotide amidohydrolase, EC 3.5.1.42
   H2O + Nicotinamide ribonucleotide <-> NH3 + Nicotinate ribonucleotide  (cytosol_0)
   Genes: Limosilactobacillus_vaginalis_MAG_01__testmultiplegenomes.RAST.CDS.996

2. Nicotinate D-ribonucleotide phosphohydrolase, EC 3.1.3.5
   H2O + Nicotinate ribonucleotide -> Phosphate + Nicotinate D-ribonucleoside  (cytosol_0)
   Genes: Limosilactobacillus_vaginalis_MAG_01__testmultiplegenomes.RAST.CDS.570 or Limosilactobacillus_vaginalis_MAG_01__testmultiplegenomes.RAST.CDS.664 or Limosilactobacillus_vaginalis_MAG_01__testmultiplegenomes.RAST.CDS.662

3. Nicotinate D ribonucleotide diphosphate phosphoribosyltransferase, EC 2.4.2.11
   PPi + Nicotinate ribonucleotide <-> PRPP + Niacin  (cytosol_0)
   Genes: Limosilactobacillus_vaginalis_MAG_01__testmultiplegenomes.RAST.CDS.713

4. nicotinic acid mononucleotide pyrophosphorylase, EC 2.4.2.11, 6.3.4.21
   H2O + ATP + PRPP + Niacin -> ADP + Phosphate + PPi + H+ + Nicotinate ribonucleotide  (cytosol_0)
   Genes: Limosilactobacillus_vaginalis_MAG_01__testmultiplegenomes.RAST.CDS.713

5. ATP:nicotinamide-nucleotide adenylyltransferase, EC 2.7.7.1, 2.7.7.18
   Nicotinate ribonucleotide + ATP -> Deamido-NAD + PPi  (cytosol_0)
   Genes: unknown gene

6. deamido NAD plus ammonia ligase AMP forming, EC 6.3.1.5, 6.3.5.1
   ATP + NH3 + Deamido-NAD -> NAD + PPi + AMP + 2 H+  (cytosol_0)
   Genes: Limosilactobacillus_vaginalis_MAG_01__testmultiplegenomes.RAST.CDS.712

Subsystem: Nicotinate and nicotinamide metabolism